One subsystem of Model Exported from COBRA Toolbox (emilpaulitz/PCM), a genome-scale metabolic model of an organism or community that the file does not name: 4 reactions.

1. L-ornithine:2-oxo-acid aminotransferase
   alpha-Ketoglutarate, 2-Oxoglutarate + L-Ornithine + H+, proton => Glutamate + L-glutamic  (chloroplast)
   Note: Evidence and GPR from Uniprot or BRENDA

2. L-ornithine:2-oxo-acid aminotransferase (reversible)
   Glutamate + L-glutamic => alpha-Ketoglutarate, 2-Oxoglutarate + L-Ornithine + H+, proton  (chloroplast)
   Note: Evidence and GPR from Uniprot or BRENDA

3. (spontaneous) (reversible)
   H2O, water + H+, proton + (S)-1-pyrroline-5-carboxylate => L-glutamic  (chloroplast)

4. (spontaneous)
   L-glutamic => H2O, water + H+, proton + (S)-1-pyrroline-5-carboxylate  (chloroplast)

Subsystem: MetaCyc:L-proline biosynthesis III (from L-ornithine)